Reactions with no subsystem in Streptococcus pneumoniae R6 (part 1 of 3)
Subsystem of Streptococcus_pneumoniae_R6_SEED_model (yw595/SEED), a genome-scale metabolic model of Streptococcus pneumoniae R6. It holds 459 reactions and 313 genes.

1. FE3t4
   fe3 [extracellular] -> fe3 [cytosol]
   Genes: peg.1178

2. Fe(II):oxygen oxidoreductase, EC 1.16.3.1
   O2 + 4 H+ + 4 Fe2+ <-> 2 H2O + 4 fe3  (cytosol)
   Genes: peg.1429

3. Biomass
   40 H2O + 40 ATP + 3.97519e-06 NAD + 3.55139e-06 NADP + 3.44448e-06 CoA + 1.49522e-05 PPi + 3.36089e-06 FAD + 1.06975e-05 Pyridoxal phosphate + 6.59544e-06 S-Adenosyl-L-methionine + 7.60572e-06 AMP + 4.78469e-05 Mn2+ + 5.9673e-06 GDP + 4.04858e-05 Zn2+ + 5.06073e-06 GTP + 8.59993e-06 GSH + 8.17261e-06 CMP + 2.74123e-05 Sulfate + 5.48246e-06 CTP + 6.22123e-06 TPP + 4.17711e-05 Cu2+ + 6.57895e-05 Ca2+ + 5.94036e-06 Tetrahydrofolate + 6.56254e-06 CDP + 7.5188e-05 Cl- + 2.92398e-05 Putrescine + 7.26956e-06 GMP + 4.4603e-05 Co2+ + 5.58722e-06 10-Formyltetrahydrofolate + 6.74764e-05 K+ + 6.99888e-06 Riboflavin + 0.000109649 Mg_Mg + 1.77809e-05 Spermidine + 5.75838e-06 5-Methyltetrahydrofolate + 1.42401e-05 Bactoprenyl diphosphate + 4.69925e-05 Fe2+ + 4.69925e-05 fe3 + 9.86497e-07 tcam + 0.025 DNA + 0.05 mRNA + 0.5 Protein + 7.37137e-06 ACP + 1.60875e-05 Phosphatidylglycerol dioctadecanoyl + 6.6387e-06 Peptidoglycan polymer (n subunits) + 1.57353e-06 glycerol teichoic acid (n=45), linked, unsubstituted + 1.13852e-06 glycerol teichoic acid (n=45), linked, D-ala substituted + 8.40653e-07 glycerol teichoic acid (n=45), linked, glucose substituted + 1.66889e-05 Diisoheptadecanoylphosphatidylglycerol + 1.66889e-05 Dianteisoheptadecanoylphosphatidylglycerol + 2.84803e-06 Stearoyllipoteichoic acid (n=24), linked, unsubstituted + 2.8654e-06 Isoheptadecanoyllipoteichoic acid (n=24), linked, unsubstituted + 2.8654e-06 Anteisoheptadecanoyllipoteichoic acid (n=24), linked, unsubstituted + 1.54653e-06 Stearoyllipoteichoic acid (n=24), linked, glucose substituted + 1.55164e-06 Isoheptadecanoyllipoteichoic acid (n=24), linked, glucose substituted + 1.55164e-06 Anteisoheptadecanoyllipoteichoic acid (n=24), linked, glucose substituted + 1.38621e-06 Stearoyllipoteichoic acid (n=24), linked, N-acetyl-D-glucosamine + 1.39031e-06 Isoheptadecanoyllipoteichoic acid (n=24), linked, N-acetyl-D-glucosamine + 1.39031e-06 Anteisoheptadecanoyllipoteichoic acid (n=24), linked, N-acetyl-D-glucosamine + 2.08063e-06 Stearoyllipoteichoic acid (n=24), linked, D-alanine substituted + 2.08988e-06 Isoheptadecanoyllipoteichoic acid (n=24), linked, D-alanine substituted + 2.08988e-06 Anteisoheptadecanoyllipoteichoic acid (n=24), linked, D-alanine substituted + 8.54993e-06 Stearoylcardiolipin (B. subtilis) + 8.89047e-06 Isoheptadecanoylcardiolipin (B. subtilis) + 8.89047e-06 Anteisoheptadecanoylcardiolipin (B. subtilis) -> 40 ADP + 40 Phosphate + 40 H+ + Biomass + 7.37137e-06 apo-ACP + 1.01914e-05 Peptidoglycan polymer (n-1 subunits)  (cytosol)
   Genes: BOF

4. [Acyl-carrier-protein] 4'-pantetheine-phosphohydrolase, EC 3.1.4.14
   H2O + ACP <-> Phosphopantetheine + apo-ACP  (cytosol)
   Genes: GAPFILLING

5. Peptidoglycan subunit synthesis
   Undecaprenyl-diphospho-N-acetylmuramoyl--N-acetylglucosamine-L-ala-D-glu-meso-2-6-diaminopimeloyl-D-ala-D-ala + Peptidoglycan polymer (n-1 subunits) <-> Bactoprenyl diphosphate + Peptidoglycan polymer (n subunits)  (cytosol)
   Genes: (peg.1821) or (peg.1906) or (peg.329)

6. Teichoic acid (unsubstituted) export, EC 3.6.3.40
   Prenol-45n teichoic acid + Peptidoglycan polymer (n-1 subunits) <-> Undecaprenylphosphate + glycerol teichoic acid (n=45), linked, unsubstituted  (cytosol)
   Genes: INITIALGAPFILLING

7. UDPMurAc(oyl-L-Ala-D-gamma-Glu-L-Lys-D-Ala-D-Ala):undecaprenyl-, EC 2.7.8.13
   Undecaprenylphosphate + UDPMurAc(oyl-L-Ala-D-gamma-Glu-L-Lys-D-Ala-D-Ala) <-> UMP + MurAc(oyl-L-Ala-D-gamma-Glu-L-Lys-D-Ala-D-Ala)-diphospho- undecaprenol  (cytosol)
   Genes: peg.305

8. dCTP:uridine 5'-phosphotransferase, EC 2.7.1.48
   Uridine + dCTP <-> UMP + dCDP  (cytosol)
   Genes: peg.1089

9. dATP:uridine 5'-phosphotransferase, EC 2.7.1.48
   dATP + Uridine <-> UMP + dADP  (cytosol)
   Genes: peg.1089

10. dGTP:uridine 5'-phosphotransferase, EC 2.7.1.48
   dGTP + Uridine <-> UMP + dGDP  (cytosol)
   Genes: peg.1089

11. ATP:nucleoside-phosphate phosphotransferase, EC 2.7.4.4
   ATP + UMP <-> ADP + UDP  (cytosol)
   Genes: peg.2279

12. dTTP:uridine 5'-phosphotransferase, EC 2.7.1.48
   Uridine + TTP <-> UMP + dTDP  (cytosol)
   Genes: peg.1089

13. ATP:uridine 5'-phosphotransferase, EC 2.7.1.48
   ATP + Uridine <-> ADP + UMP  (cytosol)
   Genes: peg.1089

14. ITP:uridine 5'-phosphotransferase, EC 2.7.1.48
   ITP + Uridine <-> IDP + UMP  (cytosol)
   Genes: peg.1089

15. ITP:cytidine 5'-phosphotransferase, EC 2.7.1.48
   ITP + Cytidine <-> CMP + IDP  (cytosol)
   Genes: peg.1455

16. GTP:uridine 5'-phosphotransferase, EC 2.7.1.48
   GTP + Uridine <-> GDP + UMP  (cytosol)
   Genes: peg.1089

17. UTP:uridine 5'-phosphotransferase, EC 2.7.1.48
   UTP + Uridine <-> UDP + UMP  (cytosol)
   Genes: peg.1089

18. UDPMurAc(oyl-L-Ala-D-gamma-Glu-L-Lys-D-Ala-D-Ala):undecaprenyl-, EC 2.7.8.13
   Undecaprenylphosphate + UDP-N-acetylmuramoyl-L-alanyl-D-glutamyl-6-carboxy-L-lysyl-D-alanyl- D-alanine <-> UMP + Undecaprenyl-diphospho-N-acetylmuramoyl-L-alanyl-D-glutamyl-meso-2-6-diaminopimeloyl-D-alanyl-D-alanine  (cytosol)
   Genes: peg.305

19. dUTP:uridine 5'-phosphotransferase, EC 2.7.1.48
   Uridine + dUTP <-> UMP + dUDP  (cytosol)
   Genes: peg.1089

20. UDP-N-acetylglucosamine:undecaprenylphosphate N-acetylglucosamine -1-phosphate transferase, EC 2.7.8.33
   UDP-N-acetylglucosamine + Undecaprenylphosphate <-> UMP + Undecaprenyl diphospho N-acetyl-glucosamine  (cytosol)
   Genes: INITIALGAPFILLING

21. TECA4S
   H2O + 30 UDP-glucose + 30 UDP-N-acetyl-D-galactosamine <-> 30 UDP + 30 UMP + tcam  (cytosol)
   Genes: INITIALGAPFILLING

22. UDP-N-acetyl-D-mannosamine:N-acetyl-beta-D-, EC 2.4.1.187
   UDP-N-acetyl-D-mannosamine + Undecaprenyl diphospho N-acetyl-glucosamine <-> UDP + N-Acetyl-beta-D-mannosaminyl-1,4-N-acetyl-D- glucosaminyldiphosphoundecaprenol  (cytosol)
   Genes: INITIALGAPFILLING

23. CDP-glycerol:poly(glycerophosphate) glycerophosphotransferase, EC 2.7.8.12
   45 CDPglycerol + N-Acetyl-beta-D-mannosaminyl-1,4-N-acetyl-D- glucosaminyldiphosphoundecaprenol <-> 45 CMP + Prenol-45n teichoic acid  (cytosol)
   Genes: INITIALGAPFILLING

24. D-alanine-poly(phosphoribitol) ligase, EC 6.1.1.13
   45 ATP + 45 D-Alanine + Prenol-45n teichoic acid -> 45 PPi + 45 AMP + Prenol-45n teichoic acid-alanine substituted  (cytosol)
   Genes: peg.1976 and peg.1977 and peg.1978 and peg.1979

25. Teichoic acid (D-alanine substituted) export, EC 3.6.3.40
   Prenol-45n teichoic acid-alanine substituted + Peptidoglycan polymer (n-1 subunits) <-> Undecaprenylphosphate + glycerol teichoic acid (n=45), linked, D-ala substituted  (cytosol)
   Genes: INITIALGAPFILLING

26. Teichoic acid (glucose substituted) export, EC 3.6.3.40
   Prenol-45n teichoic acid-glucose substituted + Peptidoglycan polymer (n-1 subunits) <-> Undecaprenylphosphate + glycerol teichoic acid (n=45), linked, glucose substituted  (cytosol)
   Genes: INITIALGAPFILLING

27. Poly(glycerol-phosphate) alpha-glucosyltransferase, EC 2.4.1.52
   45 UDP-glucose + Prenol-45n teichoic acid <-> 45 UDP + Prenol-45n teichoic acid-glucose substituted  (cytosol)
   Genes: INITIALGAPFILLING

28. dUTP:cytidine 5'-phosphotransferase, EC 2.7.1.48
   dUTP + Cytidine <-> CMP + dUDP  (cytosol)
   Genes: peg.1089

29. ATP:dTMP phosphotransferase, EC 2.7.4.4
   ATP + dUMP <-> ADP + dUDP  (cytosol)
   Genes: peg.2279

30. UDP-N-acetylglucosamine-N-acetylmuramyl-(pentapeptide)pyrophosphoryl-undecaprenol N-acetylglucosamine transferase, EC 2.4.1.227
   UDP-N-acetylglucosamine + Undecaprenyl-diphospho-N-acetylmuramoyl-L-alanyl-D-glutamyl-meso-2-6-diaminopimeloyl-D-alanyl-D-alanine <-> UDP + Undecaprenyl-diphospho-N-acetylmuramoyl--N-acetylglucosamine-L-ala-D-glu-meso-2-6-diaminopimeloyl-D-ala-D-ala  (cytosol)
   Genes: peg.604

31. Undecaprenyl-diphospho-N-acetylmuramoyl-(N-acetylglucosamine)-, EC 6.3.1.2
   ATP + NH3 + Undecaprenyl-diphospho-N-acetylmuramoyl--N-acetylglucosamine-L-ala-D-glu-meso-2-6-diaminopimeloyl-D-ala-D-ala -> ADP + Phosphate + H+ + Undecaprenyl-diphospho-N-acetylmuramoyl-(N-acetylglucosamine)-L-alanyl-D-glutaminyl-meso-2,6-diaminopimeloyl-D-alanyl-D-alanine  (cytosol)
   Genes: peg.444

32. NAD kinase (dTTP), EC 2.7.1.23
   NAD + TTP <-> NADP + dTDP  (cytosol)
   Genes: peg.1005

33. dTTP:cytidine 5'-phosphotransferase, EC 2.7.1.48
   TTP + Cytidine <-> CMP + dTDP  (cytosol)
   Genes: peg.1089

34. ATP:nucleoside-diphosphate phosphatransferase, EC 2.7.4.6
   ATP + dGDP <-> ADP + dGTP  (cytosol)
   Genes: peg.1773

35. DNA synthesis
   0.884 dATP + 0.6692 dGTP + 0.6684 dCTP + 0.8807 TTP <-> 3.1023 PPi + DNA  (cytosol)
   Genes: (peg.1 and peg.1020 and peg.1024 and peg.1125 and peg.1140 and peg.1394 and peg.1554 and peg.1688 and peg.2 and peg.2005 and peg.2102 and peg.2146 and peg.673 and peg.715 and peg.756 and peg.769 and peg.836 and peg.995) or (peg.1 and peg.1020 and peg.1024 and peg.1125 and peg.1140 and peg.1394 and peg.1554 and peg.1688 and peg.2 and peg.2005 and peg.2146 and peg.2209 and peg.673 and peg.715 and peg.756 and peg.769 and peg.836 and peg.995) or (peg.1 and peg.1020 and peg.1024 and peg.1125 and peg.1140 and peg.1394 and peg.1554 and peg.1688 and peg.2 and peg.2005 and peg.2146 and peg.251 and peg.673 and peg.715 and peg.756 and peg.769 and peg.836 and peg.995) or (peg.1 and peg.1020 and peg.1024 and peg.1125 and peg.1140 and peg.1554 and peg.1688 and peg.1722 and peg.2 and peg.2005 and peg.2102 and peg.2146 and peg.673 and peg.715 and peg.756 and peg.769 and peg.836 and peg.995) or (peg.1 and peg.1020 and peg.1024 and peg.1125 and peg.1140 and peg.1554 and peg.1688 and peg.1722 and peg.2 and peg.2005 and peg.2146 and peg.2209 and peg.673 and peg.715 and peg.756 and peg.769 and peg.836 and peg.995) or (peg.1 and peg.1020 and peg.1024 and peg.1125 and peg.1140 and peg.1554 and peg.1688 and peg.1722 and peg.2 and peg.2005 and peg.2146 and peg.251 and peg.673 and peg.715 and peg.756 and peg.769 and peg.836 and peg.995)

36. dGTP:cytidine 5'-phosphotransferase, EC 2.7.1.48
   dGTP + Cytidine <-> CMP + dGDP  (cytosol)
   Genes: peg.1089

37. guanylate kinase (GMP:dATP), EC 2.7.4.8
   dATP + GMP <-> GDP + dADP  (cytosol)
   Genes: peg.1581

38. dATP:cytidine 5'-phosphotransferase, EC 2.7.1.48
   dATP + Cytidine <-> CMP + dADP  (cytosol)
   Genes: peg.1089

39. ATP:nucleoside-diphosphate phosphatransferase, EC 2.7.4.6
   ATP + dADP <-> ADP + dATP  (cytosol)
   Genes: peg.1773

40. dCTP:cytidine 5'-phosphotransferase, EC 2.7.1.48
   dCTP + Cytidine <-> CMP + dCDP  (cytosol)
   Genes: peg.1089

41. UDP-N-acetylglucosamine-N-acetylmuramyl-(pentapeptide)pyrophosphoryl-undecaprenol N-acetylglucosamine transferase, EC 2.4.1.227
   UDP-N-acetylglucosamine + MurAc(oyl-L-Ala-D-gamma-Glu-L-Lys-D-Ala-D-Ala)-diphospho- undecaprenol <-> UDP + Undecaprenyl-diphospho-N-acetylmuramoyl-(N-acetylglucosamine)-L-alanyl-gamma-D-glutamyl-L-lysyl-D-alanyl-D-alanine  (cytosol)
   Genes: peg.604

42. Undecaprenyl-diphospho-N-acetylmuramoyl-(N-acetylglucosamine)-, EC 6.3.1.2
   ATP + NH3 + Undecaprenyl-diphospho-N-acetylmuramoyl-(N-acetylglucosamine)-L-alanyl-gamma-D-glutamyl-L-lysyl-D-alanyl-D-alanine -> ADP + Phosphate + H+ + Undecaprenyl-diphospho-N-acetylmuramoyl-(N-acetylglucosamine)-L-alanyl-D-isoglutaminyl-L-lysyl-D-alanyl-D-alanine  (cytosol)
   Genes: peg.444

43. L-methionine S-oxide transport via ABC system
   H2O [cytosol] + ATP [cytosol] + L-Methionine S-oxide [extracellular] -> ADP [cytosol] + Phosphate [cytosol] + H+ [cytosol] + L-Methionine S-oxide [cytosol]
   Genes: peg.147 and peg.149 and peg.150

44. L-methionine:oxidized-thioredoxin S-oxidoreductase, EC 1.8.4.13
   H2O + L-Methionine + trdox <-> L-Methionine S-oxide + trdrd  (cytosol)
   Genes: (peg.1216) or (peg.577)

45. Ribonucleotide reductase: GDP, EC 1.17.4.1
   GDP + trdrd -> H2O + dGDP + trdox  (cytosol)
   Genes: peg.1065 and peg.156

46. Ribonucleotide reductase: GTP, EC 1.17.4.2
   GTP + trdrd -> H2O + dGTP + trdox  (cytosol)
   Genes: peg.183

47. Ribonucleotide reductase: ADP, EC 1.17.4.1
   ADP + trdrd -> H2O + dADP + trdox  (cytosol)
   Genes: peg.1065 and peg.156

48. 2'-Deoxycytidine diphosphate:oxidized-thioredoxin 2'-oxidoreductase, EC 1.17.4.1
   CDP + trdrd -> H2O + dCDP + trdox  (cytosol)
   Genes: peg.1065 and peg.156

49. Ribonucleotide reductase: ATP, EC 1.17.4.2
   ATP + trdrd -> H2O + dATP + trdox  (cytosol)
   Genes: peg.183

50. 2'-Deoxyuridine 5'-diphosphate:oxidized-thioredoxin, EC 1.17.4.1
   UDP + trdrd -> H2O + dUDP + trdox  (cytosol)
   Genes: peg.1065 and peg.156

51. Ribonucleotide reductase: UTP, EC 1.17.4.2
   UTP + trdrd -> H2O + dUTP + trdox  (cytosol)
   Genes: peg.183

52. hydrogen peroxide reductase (thioredoxin), EC 1.11.1.-
   H2O2 + trdrd -> 2 H2O + trdox  (cytosol)
   Genes: (peg.1600) or (peg.1725)

53. Ribonucleotide reductase: CTP, EC 1.17.4.2
   CTP + trdrd -> H2O + dCTP + trdox  (cytosol)
   Genes: peg.183

54. PIt8, EC 2.A.58.-.-
   Phosphate [extracellular] + 3 Na+_Na [extracellular] <-> Phosphate [cytosol] + 3 Na+_Na [cytosol]
   Genes: peg.439

55. Proton sodium antiport
   H+ [cytosol] + Na+_Na [extracellular] <-> H+ [extracellular] + Na+_Na [cytosol]
   Genes: peg.573

56. glycine reversible transport via sodium symport
   Glycine [extracellular] + Na+_Na [extracellular] <-> Glycine [cytosol] + Na+_Na [cytosol]
   Genes: peg.369

57. Gly-Try aminopeptidase, EC 3.4.11.2
   H2O + Gly-Tyr <-> Glycine + L-Tyrosine  (cytosol)
   Genes: (peg.172) or (peg.992)

58. Gly-Phe aminopeptidase, EC 3.4.11.2
   H2O + Gly-Phe <-> Glycine + L-Phenylalanine  (cytosol)
   Genes: (peg.172) or (peg.992)

59. aminopeptidase, EC 3.4.13.18
   H2O + gly-asp-L <-> Glycine + L-Aspartate  (cytosol)
   Genes: (peg.172) or (peg.992)

60. Gly-Leu aminopeptidase, EC 3.4.11.2
   H2O + Gly-Leu <-> Glycine + L-Leucine  (cytosol)
   Genes: (peg.172) or (peg.992)

61. Protein synthesis (B. subtilis)
   0.4928 L-Glutamate + 0.7723 Glycine + 0.5051 L-Alanine + 0.6114 L-Lysine + 0.2801 L-Aspartate + 0.3653 L-Arginine + 0.4928 L-Glutamine + 0.4091 L-Serine + 0.2145 L-Methionine + 0.1028 L-Tryptophan + 0.3329 L-Phenylalanine + 0.2097 L-Tyrosine + 0.1073 L-Cysteine + 0.6555 L-Leucine + 0.1546 L-Histidine + 0.3041 L-Proline + 0.2801 L-Asparagine + 0.5807 L-Valine + 0.3526 L-Threonine + 0.5107 L-Isoleucine <-> Protein  (cytosol)
   Genes: (peg.10 and peg.1012 and peg.1170 and peg.1211 and peg.1327 and peg.1328 and peg.1393 and peg.1395 and peg.1396 and peg.1466 and peg.1501 and peg.1578 and peg.1805 and peg.1820 and peg.187 and peg.1878 and peg.188 and peg.1887 and peg.189 and peg.190 and peg.1907 and peg.191 and peg.192 and peg.1921 and peg.1928 and peg.194 and peg.195 and peg.196 and peg.197 and peg.198 and peg.199 and peg.200 and peg.2006 and peg.201 and peg.2017 and peg.202 and peg.203 and peg.2031 and peg.204 and peg.205 and peg.206 and peg.207 and peg.208 and peg.212 and peg.2129 and peg.213 and peg.214 and peg.2140 and peg.2145 and peg.216 and peg.2213 and peg.2293 and peg.2298 and peg.243 and peg.248 and peg.249 and peg.271 and peg.272 and peg.393 and peg.395 and peg.398 and peg.509 and peg.519 and peg.556 and peg.626 and peg.682 and peg.740 and peg.78 and peg.862 and peg.863) or (peg.10 and peg.1012 and peg.1170 and peg.1211 and peg.1327 and peg.1328 and peg.1393 and peg.1395 and peg.1396 and peg.1466 and peg.1501 and peg.1578 and peg.1805 and peg.187 and peg.1878 and peg.188 and peg.1887 and peg.189 and peg.190 and peg.1907 and peg.191 and peg.192 and peg.1921 and peg.1928 and peg.194 and peg.1940 and peg.1941 and peg.195 and peg.196 and peg.197 and peg.198 and peg.199 and peg.200 and peg.2006 and peg.201 and peg.2017 and peg.202 and peg.203 and peg.2031 and peg.204 and peg.205 and peg.206 and peg.207 and peg.208 and peg.212 and peg.2129 and peg.213 and peg.214 and peg.2140 and peg.2145 and peg.216 and peg.2213 and peg.2293 and peg.2298 and peg.243 and peg.248 and peg.249 and peg.271 and peg.272 and peg.393 and peg.395 and peg.398 and peg.509 and peg.519 and peg.556 and peg.626 and peg.682 and peg.740 and peg.78 and peg.862 and peg.863) or (peg.10 and peg.1012 and peg.1170 and peg.1211 and peg.1327 and peg.1328 and peg.1393 and peg.1395 and peg.1396 and peg.1466 and peg.1501 and peg.1578 and peg.1805 and peg.187 and peg.1878 and peg.188 and peg.1887 and peg.189 and peg.190 and peg.1907 and peg.191 and peg.192 and peg.1921 and peg.1928 and peg.194 and peg.195 and peg.196 and peg.197 and peg.198 and peg.199 and peg.200 and peg.2006 and peg.201 and peg.2017 and peg.202 and peg.203 and peg.2031 and peg.204 and peg.205 and peg.206 and peg.207 and peg.208 and peg.212 and peg.2129 and peg.213 and peg.214 and peg.2140 and peg.2145 and peg.216 and peg.2213 and peg.2293 and peg.2298 and peg.243 and peg.248 and peg.249 and peg.271 and peg.272 and peg.393 and peg.395 and peg.398 and peg.509 and peg.519 and peg.556 and peg.626 and peg.682 and peg.740 and peg.78 and peg.862 and peg.863 and peg.876)

62. aminopeptidase, EC 3.4.13.18
   H2O + Gly-Met <-> Glycine + L-Methionine  (cytosol)
   Genes: (peg.172) or (peg.992)

63. Gly-Cys aminopeptidase, EC 3.4.11.2
   H2O + Gly-Cys <-> Glycine + L-Cysteine  (cytosol)
   Genes: (peg.172) or (peg.992)

64. aminopeptidase
   H2O + gly-glu-L <-> L-Glutamate + Glycine  (cytosol)
   Genes: (peg.172) or (peg.992)

65. aminopeptidase
   H2O + ala-L-glu-L <-> L-Glutamate + L-Alanine  (cytosol)
   Genes: (peg.172) or (peg.992)

66. 4-Hydroxy-L-glutamate:2-oxoglutarate aminotransferase, EC 2.6.1.23
   2-Oxoglutarate + 4-Hydroxy-L-glutamate <-> L-Glutamate + 4-Hydroxy-2-oxoglutarate  (cytosol)
   Genes: (peg.1398) or (peg.1806)

67. 10-Formyltetrahydrofolate:L-glutamate ligase (ADP-forming), EC 6.3.2.12
   ATP + L-Glutamate + 10-Formyltetrahydrofolate -> ADP + Phosphate + H+ + 10-Formyl-THF-L-glutamate  (cytosol)
   Genes: peg.267

68. glutathione hydralase (periplasmic), EC 2.3.2.2
   H2O + GSH <-> L-Glutamate + Cys-Gly  (cytosol)
   Genes: GAPFILLING

69. L-Ornithine:2-oxo-acid aminotransferase, EC 2.6.1.13
   2-Oxoglutarate + Ornithine <-> L-Glutamate + L-Glutamate5-semialdehyde  (cytosol)
   Genes: GAPFILLING

70. L-glutamate 5-semialdehyde dehydratase (spontaneous)
   L-Glutamate5-semialdehyde -> H2O + H+ + 1-Pyrroline-5-carboxylate  (cytosol)
   Genes: none (spontaneous)

71. membrane alanyl aminopeptidase, EC 3.4.11.2
   H2O + Cys-Gly <-> Glycine + L-Cysteine  (cytosol)
   Genes: (peg.172) or (peg.992)

72. aminopeptidase, EC 3.4.13.18
   H2O + L-alanylglycine <-> Glycine + L-Alanine  (cytosol)
   Genes: (peg.172) or (peg.992)

73. aminopeptidase, EC 3.4.13.18
   H2O + Gly-Gln <-> Glycine + L-Glutamine  (cytosol)
   Genes: (peg.172) or (peg.992)

74. aminopeptidase
   H2O + gly-asn-L <-> Glycine + L-Asparagine  (cytosol)
   Genes: (peg.172) or (peg.992)

75. L-Alanine:glyoxylate aminotransferase, EC 2.6.1.44
   L-Alanine + Glyoxalate <-> Pyruvate + Glycine  (cytosol)
   Genes: GAPFILLING

76. Glucose-phosphotransferase (PTS) system
   D-Glucose [extracellular] + Phosphoenolpyruvate [cytosol] <-> Pyruvate [cytosol] + D-glucose-6-phosphate [cytosol]
   Genes: peg.668

77. D-fructose transport via PEP:Pyr PTS
   Phosphoenolpyruvate [cytosol] + D-Fructose [extracellular] <-> Pyruvate [cytosol] + D-fructose-1-phosphate [cytosol]
   Genes: peg.780

78. N-Acetyl-D-glucosamine transport via PEP:Pyr PTS
   Phosphoenolpyruvate [cytosol] + N-Acetyl-D-glucosamine [extracellular] <-> Pyruvate [cytosol] + N-Acetyl-D-glucosamine 6-phosphate [cytosol]
   Genes: peg.2260

79. salicin transport via PEP:Pyr PTS
   Phosphoenolpyruvate [cytosol] + Salicin [extracellular] <-> Pyruvate [cytosol] + Salicin-6P [cytosol]
   Genes: peg.505

80. cellobiose transport via PEP:Pyr PTS
   Phosphoenolpyruvate [cytosol] + CELB [extracellular] <-> Pyruvate [cytosol] + cellobiose 6-phoshate [cytosol]
   Genes: (peg.1832 and peg.1833 and peg.1834) or (peg.2082 and peg.229 and peg.230) or (peg.278 and peg.280 and peg.282) or (peg.421)

81. trehalose transport via PEP:Pyr PTS, EC 2.7.1.69
   Phosphoenolpyruvate [cytosol] + TRHL [extracellular] <-> Pyruvate [cytosol] + Trehalose 6-phosphate [cytosol]
   Genes: peg.2179

82. Lactose transport via PEP:Pyr PTS
   Phosphoenolpyruvate [cytosol] + LACT [extracellular] <-> Pyruvate [cytosol] + Lactose-6-phosphate [cytosol]
   Genes: (peg.1069 and peg.1070) or (peg.423 and peg.425)

83. D-mannose transport via PEP:Pyr PTS
   Phosphoenolpyruvate [cytosol] + D-Mannose [extracellular] <-> Pyruvate [cytosol] + D-mannose-6-phosphate [cytosol]
   Genes: peg.259 and peg.260 and peg.261

84. sucrose transport via PEP:Pyr PTS
   Phosphoenolpyruvate [cytosol] + Sucrose [extracellular] <-> Pyruvate [cytosol] + 6-Phosphosucrose [cytosol]
   Genes: peg.1565

85. mannitol transport via PEP:Pyr PTS
   Phosphoenolpyruvate [cytosol] + D-Mannitol [extracellular] <-> Pyruvate [cytosol] + D-mannitol-1-phosphate [cytosol]
   Genes: peg.356

86. maltose transport via PEP:Pyr PTS
   Phosphoenolpyruvate [cytosol] + Maltose [extracellular] <-> Pyruvate [cytosol] + maltose-6-phosphate [cytosol]
   Genes: peg.668

87. arbutin transport via PEP:Pyr PTS
   Phosphoenolpyruvate [cytosol] + Ursin [extracellular] <-> Pyruvate [cytosol] + Arbutin-6P [cytosol]
   Genes: peg.505

88. Arbutin 6-phosphate glucohydrolase, EC 3.2.1.86
   H2O + Arbutin-6P <-> D-glucose-6-phosphate + Quinol  (cytosol)
   Genes: (peg.276 and peg.646) or (peg.506 and peg.646)

89. alpha-D-Glucose 6-phosphate ketol-isomerase, EC 5.1.3.15
   D-glucose-6-phosphate <-> beta-D-Glucose 6-phosphate  (cytosol)
   Genes: peg.1879

90. Salicin 6-phosphate glucohydrolase, EC 3.2.1.86
   H2O + Salicin-6P <-> D-glucose-6-phosphate + Saligenin  (cytosol)
   Genes: (peg.276 and peg.646) or (peg.506 and peg.646)

91. 6-Phospho-beta-D-glucosyl-(1,4)-D-gluxose glucohydrolase, EC 3.2.1.86
   H2O + cellobiose 6-phoshate <-> D-Glucose + D-glucose-6-phosphate  (cytosol)
   Genes: (peg.276 and peg.646) or (peg.506 and peg.646)

92. 1,4-beta-D-Glucan glucohydrolase, EC 3.2.1.74
   H2O + CELB <-> 2 D-Glucose  (cytosol)
   Genes: (peg.1831) or (peg.244)

93. beta-glucosidase (methyl-alpha-D-glucoside), EC 3.2.1.21
   H2O + alpha-Methyl-D-glucoside <-> D-Glucose + Methanol  (cytosol)
   Genes: (peg.1831) or (peg.244)

94. beta-glucosidase, EC 3.2.1.21
   H2O + beta-Methylglucoside <-> D-Glucose + Methanol  (cytosol)
   Genes: (peg.1831) or (peg.244)

95. D-Fructose 1-phosphate D-glyceraldehyde-3-phosphate-lyase, EC 4.1.2.13
   D-fructose-1-phosphate <-> Glycerone-phosphate + D-Glyceraldehyde  (cytosol)
   Genes: peg.530

96. quinolinate synthase, EC 2.5.1.72
   Glycerone-phosphate + Iminoaspartate -> 2 H2O + Phosphate + H+ + Quinolinate  (cytosol)
   Genes: GAPFILLING

97. aminopeptidase, EC 3.4.13.18
   H2O + Ala-Gln <-> L-Alanine + L-Glutamine  (cytosol)
   Genes: (peg.172) or (peg.992)

98. aminopeptidase
   H2O + H+ + met-L-ala-L <-> L-Alanine + L-Methionine  (cytosol)
   Genes: (peg.172) or (peg.992)

99. aminopeptidase
   H2O + ala-L-Thr-L <-> L-Alanine + L-Threonine  (cytosol)
   Genes: (peg.172) or (peg.992)

100. aminopeptidase, EC 3.4.13.18
   H2O + Ala-Leu <-> L-Alanine + L-Leucine  (cytosol)
   Genes: (peg.172) or (peg.992)

101. aminopeptidase, EC 3.4.13.18
   H2O + Ala-His <-> L-Alanine + L-Histidine  (cytosol)
   Genes: (peg.172) or (peg.992)

102. aminopeptidase, EC 3.4.13.18
   H2O + ala-L-asp-L <-> L-Alanine + L-Aspartate  (cytosol)
   Genes: (peg.172) or (peg.992)

103. UDP-N-acetylmuramate:L-alanine ligase (ADP-forming), EC 6.3.2.8
   ATP + L-Alanine + UDP-MurNAc -> ADP + Phosphate + H+ + UDP-N-acetylmuramoyl-L-alanine  (cytosol)
   Genes: peg.1372

104. UDP-N-acetylmuramoyl-L-alanine:D-glutamate ligase(ADP-forming), EC 6.3.2.9
   ATP + D-Glutamate + UDP-N-acetylmuramoyl-L-alanine -> ADP + Phosphate + H+ + UDP-N-acetylmuramoyl-L-alanyl-D-glutamate  (cytosol)
   Genes: peg.603

105. Carbamoyl-phosphate:L-aspartate carbamoyltransferase, EC 2.1.3.2
   L-Aspartate + Carbamoylphosphate -> Phosphate + 2 H+ + N-Carbamoyl-L-aspartate  (cytosol)
   Genes: peg.1154

106. (S)-Dihydroorotate amidohydrolase, EC 3.5.2.3
   H2O + S-Dihydroorotate <-> H+ + N-Carbamoyl-L-aspartate  (cytosol)
   Genes: peg.1053

107. L-aspartate oxidase, EC 1.4.3.16
   O2 + L-Aspartate -> H2O2 + H+ + Iminoaspartate  (cytosol)
   Genes: GAPFILLING

108. L-Aspartate 1-carboxy-lyase, EC 4.1.1.15
   L-Aspartate + H+ -> CO2 + beta-Alanine  (cytosol)
   Genes: GAPFILLING

109. (R)-Pantoate:beta-alanine ligase (AMP-forming), EC 6.3.2.1
   ATP + beta-Alanine + Pantoate -> PPi + AMP + PAN  (cytosol)
   Genes: GAPFILLING

110. L-Aspartate ammonia-lyase, EC 4.3.1.1
   L-Aspartate <-> NH3 + Fumarate  (cytosol)
   Genes: GAPFILLING

111. Branched chain amino acid:H+ symporter (Leucine)
   H+ [extracellular] + L-Leucine [extracellular] <-> H+ [cytosol] + L-Leucine [cytosol]
   Genes: peg.551

112. Carbon-dioxide:L-glutamine amido-ligase (ADP-forming,, EC 6.3.5.5
   H2O + 2 ATP + L-Glutamine + H2CO3 -> 2 ADP + Phosphate + L-Glutamate + H+ + Carbamoylphosphate  (cytosol)
   Genes: peg.1152 and peg.1153

113. thiazole phosphate synthesis
   ATP + L-Tyrosine + L-Cysteine + 1-deoxy-D-xylulose5-phosphate -> H2O + CO2 + PPi + AMP + L-Alanine + 4-Methyl-5--2-phosphoethyl-thiazole + 4-Hydroxy-benzylalcohol  (cytosol)
   Genes: peg.1001

114. dCMP aminohydrolase, EC 3.5.4.12
   H2O + H+ + dCMP -> NH3 + dUMP  (cytosol)
   Genes: peg.654

115. D-Glucose-ABC transport, EC 7.5.2.-
   H2O [cytosol] + ATP [cytosol] + D-Glucose [extracellular] -> ADP [cytosol] + Phosphate [cytosol] + D-Glucose [cytosol] + H+ [cytosol]
   Genes: (peg.1436) or (peg.1616 and peg.1617 and peg.1618) or (peg.1708 and peg.1709 and peg.1710)

116. FACOAL170(ISO), EC 6.2.1.3
   ATP + CoA + H+ + fa11 -> PPi + AMP + fa11coa  (cytosol)
   Genes: peg.966

117. isoheptadecanoyl-1-acylglycerol-3-phosphate O-acyltransferase, EC 2.3.1.51
   fa11coa + 1-isoheptadecanoyl-sn-glycerol 3-phosphate -> CoA + 1,2-diisoheptadecanoyl-sn-glycerol 3-phosphate  (cytosol)
   Genes: peg.2198

118. isoheptadecanoyl-phosphatidate cytidylyltransferase, EC 2.7.7.41
   CTP + 1,2-diisoheptadecanoyl-sn-glycerol 3-phosphate <-> PPi + CDP-1,2-diisoheptadecanoylglycerol  (cytosol)
   Genes: peg.241

119. isoheptadecanoyl-CDPdiacylglycerol:sn-glycerol-3-phosphate 3-phosphatidyltransferase, EC 2.7.8.5
   Glycerol-3-phosphate + CDP-1,2-diisoheptadecanoylglycerol <-> CMP + Diisoheptadecanoylphosphatidylglycerophosphate  (cytosol)
   Genes: peg.2024

120. isoheptadecanoyl-Phosphatidylglycerophosphate phosphohydrolase, EC 3.1.3.27
   H2O + Diisoheptadecanoylphosphatidylglycerophosphate -> Phosphate + H+ + Diisoheptadecanoylphosphatidylglycerol  (cytosol)
   Genes: INITIALGAPFILLING

121. isoheptadecanoyl-cardiolipin synthase
   2 Diisoheptadecanoylphosphatidylglycerol <-> Glycerol + Isoheptadecanoylcardiolipin (B. subtilis)  (cytosol)
   Genes: peg.2195

122. Glycerophosphodiester phosphodiesterase (Glycerophosphoglycerol), EC 3.1.4.46
   H2O + Glycerophosphoglycerol <-> Glycerol-3-phosphate + Glycerol  (cytosol)
   Genes: peg.2076

123. glycerol-3-phosphate acyltransferase (C14:1), EC 2.3.1.15
   Glycerol-3-phosphate + Tetradecenoyl-ACP -> ACP + 1-tetradec-7-enoyl-sn-glycerol 3-phosphate  (cytosol)
   Genes: peg.755

124. 2-methylpropionyl-CoA:[acyl-carrier-protein] transferase, EC 2.3.1.0
   Isobutyryl-CoA + ACP <-> CoA + isobutyryl-ACP  (cytosol)
   Genes: peg.380

125. 2-methylpropionyl-ACP:malonyl-[acyl-carrier-protein] C-acyltransferase (decarboxylating), EC 2.3.1.0
   H+ + Malonyl-acyl-carrierprotein- + isobutyryl-ACP -> CO2 + ACP + 4-methyl-3-oxo-pentanoyl-ACP  (cytosol)
   Genes: peg.2118 and peg.377

126. 2-methylbutanoyl-CoA:[acyl-carrier-protein] transferase, EC 2.3.1.0
   2-Methylbutyryl-CoA + ACP <-> CoA + 2-methylbutyryl-ACP  (cytosol)
   Genes: peg.380

127. 4-methyl-3-oxo-hexanoyl-ACP:malonyl-[acyl-carrier-protein] C-acyltransferase (decarboxylating), EC 2.3.1.0
   H+ + Malonyl-acyl-carrierprotein- + 2-methylbutyryl-ACP -> CO2 + ACP + 4-methyl-3-oxo-hexanoyl-ACP  (cytosol)
   Genes: peg.2118 and peg.377

128. 3-methylbutanoyl-CoA:[acyl-carrier-protein] transferase, EC 2.3.1.0
   Isovaleryl-CoA + ACP <-> CoA + isovaleryl-ACP  (cytosol)
   Genes: peg.380

129. 3-methylbutanoyl-ACP:malonyl-[acyl-carrier-protein] C-acyltransferase (decarboxylating), EC 2.3.1.0
   H+ + Malonyl-acyl-carrierprotein- + isovaleryl-ACP -> CO2 + ACP + 5-methyl-3-oxo-hexanoyl-ACP  (cytosol)
   Genes: peg.2118 and peg.377

130. 14-methyl-pentadecanoyl-ACP:[acyl-carrier-protein] transferase, EC 2.3.1.0
   CoA + 14-methyl-pentadecanoyl-ACP <-> fa6coa + ACP  (cytosol)
   Genes: peg.380

131. isohexadecanoyl-1-acylglycerol-3-phosphate O-acyltransferase, EC 2.3.1.51
   fa6coa + 1-isohexadecanoyl-sn-glycerol 3-phosphate -> CoA + 1,2-diisohexadecanoyl-sn-glycerol 3-phosphate  (cytosol)
   Genes: peg.2198

132. isohexadecanoyl-phosphatidate cytidylyltransferase, EC 2.7.7.41
   CTP + 1,2-diisohexadecanoyl-sn-glycerol 3-phosphate <-> PPi + CDP-1,2-diisohexadecanoylglycerol  (cytosol)
   Genes: peg.241

133. isohexadecanoyl-CDPdiacylglycerol:sn-glycerol-3-phosphate 3-phosphatidyltransferase, EC 2.7.8.5
   Glycerol-3-phosphate + CDP-1,2-diisohexadecanoylglycerol <-> CMP + Diisohexadecanoylphosphatidylglycerophosphate  (cytosol)
   Genes: peg.2024

134. isohexadecanoyl-Diacylglycerol kinase, EC 2.7.1.107
   ATP + 1,2-Diisohexadecanoyl-sn-glycerol <-> ADP + 1,2-diisohexadecanoyl-sn-glycerol 3-phosphate  (cytosol)
   Genes: peg.870

135. isohexadecanoyl-glycerol-3-phosphate O-acyltransferase, EC 2.3.1.15
   Glycerol-3-phosphate + fa6coa -> CoA + 1-isohexadecanoyl-sn-glycerol 3-phosphate  (cytosol)
   Genes: peg.755

136. 12-methyl-tridecanoyl-ACP:[acyl-carrier-protein] transferase, EC 2.3.1.0
   CoA + 12-methyl-tridecanoyl-ACP <-> fa1coa + ACP  (cytosol)
   Genes: peg.380

137. isotetradecanoyl-glycerol-3-phosphate O-acyltransferase, EC 2.3.1.15
   Glycerol-3-phosphate + fa1coa -> CoA + 1-isotetradecanoyl-sn-glycerol 3-phosphate  (cytosol)
   Genes: peg.755

138. isotetradecanoyl-1-acylglycerol-3-phosphate O-acyltransferase, EC 2.3.1.51
   fa1coa + 1-isotetradecanoyl-sn-glycerol 3-phosphate -> CoA + 1,2-diisotetradecanoyl-sn-glycerol 3-phosphate  (cytosol)
   Genes: peg.2198

139. isotetradecanoyl-Diacylglycerol kinase, EC 2.7.1.107
   ATP + 1,2-Diisotetradecanoyl-sn-glycerol <-> ADP + 1,2-diisotetradecanoyl-sn-glycerol 3-phosphate  (cytosol)
   Genes: peg.870

140. isotetradecanoyl-phosphatidate cytidylyltransferase, EC 2.7.7.41
   CTP + 1,2-diisotetradecanoyl-sn-glycerol 3-phosphate <-> PPi + CDP-1,2-diisotetradecanoylglycerol  (cytosol)
   Genes: peg.241

141. isotetradecanoyl-CDPdiacylglycerol:sn-glycerol-3-phosphate 3-phosphatidyltransferase, EC 2.7.8.5
   Glycerol-3-phosphate + CDP-1,2-diisotetradecanoylglycerol <-> CMP + Diisotetradecanoylphosphatidylglycerophosphate  (cytosol)
   Genes: peg.2024

142. tetradecanoyl-ACP:[acyl-carrier-protein] transferase, EC 2.3.1.1
   CoA + Myristoyl-ACP <-> Myristoyl-CoA + ACP  (cytosol)
   Genes: peg.380

143. myristoyl-glycerol-3-phosphate O-acyltransferase, EC 2.3.1.15
   Glycerol-3-phosphate + Myristoyl-CoA -> CoA + 1-tetradecanoyl-sn-glycerol 3-phosphate  (cytosol)
   Genes: peg.755

144. 1-tetradecanoyl-sn-glycerol 3-phosphate O-acyltransferase (n-C14:0), EC 2.3.1.51
   Myristoyl-ACP + 1-tetradecanoyl-sn-glycerol 3-phosphate -> ACP + 1,2-ditetradecanoyl-sn-glycerol 3-phosphate  (cytosol)
   Genes: peg.2198